One carbon pool by folate in an organism or community that the file does not name
Subsystem of 1496.2021.PATRIC.KEGGprot.bhi (csbl/cdifficile_diet_interactions), a genome-scale metabolic model of an organism or community that the file does not name. It holds 15 reactions and 8 genes.
The model file names no subsystems; reactions are grouped by the subsystem or pathway that their identifiers have in BiGG, VMH, KEGG or MetaCyc, so a group may be only a fragment of its pathway.
Gene identifiers with a prefix, such as dsl:Dacsa_3563, appear to be sequence matches in KEGG and can belong to other species.

1. RXN-6321, EC 2.1.2.10
   5-Formyltetrahydrofolate + H+ -> 5-10-Methenyltetrahydrofolate + H2O  (cytosol)
   Genes: dsl:Dacsa_3563

2. Methenyltetrahydrofolate Cyclohydrolase, EC 3.5.4.9
   10-Formyltetrahydrofolate + H+ <-> H2O + 5-10-Methenyltetrahydrofolate  (cytosol)
   Genes: pdc:CDIF630_00836

3. Methylenetetrahydrofolate Dehydrogenase (Nadp+), EC 1.5.1.5
   NADPH + 5-10-Methenyltetrahydrofolate <-> NADP + 5-10-Methylenetetrahydrofolate  (cytosol)
   Genes: pdc:CDIF630_00836

4. 5-Methyltetrahydrofolate:Nad+ Oxidoreductase, EC 1.5.1.20
   NADH + H+ + 5-10-Methylenetetrahydrofolate <-> 5-Methyltetrahydrofolate + NAD  (cytosol)
   Genes: tid:Thein_1161 or pdc:CDIF630_00838

5. 5,10-methylenetetrahydrofolate reductase (FADH)-(NADP), EC 1.5.1.20
   NADPH + H+ + 5-10-Methylenetetrahydrofolate <-> NADP + 5-Methyltetrahydrofolate  (cytosol)
   Genes: tid:Thein_1161 or pdc:CDIF630_00838

6. 5-Formiminotetrahydrofolate ammonia-lyase (cyclizing), EC 4.3.1.4
   5-Formiminotetrahydrofolate + 2 H+ <-> NH3 + 5-10-Methenyltetrahydrofolate  (cytosol)
   Genes: bbau:AEM51_01765

7. 5-Formyltetrahydrofolate:L-glutamate N-formiminotransferase, EC 2.1.2.5
   L-Glutamate + 5-Formyltetrahydrofolate -> N-Formyl-L-glutamate + H+ + Tetrahydrofolate  (cytosol)
   Genes: bbau:AEM51_01765

8. 5,6,7,8-Tetrahydrofolate:Nadp+ Oxidoreductase, EC 1.5.1.3
   Folate + 2 NADPH + 2 H+ <-> 2 NADP + Tetrahydrofolate  (cytosol)
   Genes: magq:MGMAQ_1565

9. 5,6,7,8-tetrahydrofolate:NADP+ oxidoreductase, EC 1.5.1.3
   NADP + Tetrahydrofolate <-> NADPH + H+ + Dihydrofolate  (cytosol)
   Genes: magq:MGMAQ_1565

10. Dihydrofolate:NAD+ oxidoreductase, EC 1.5.1.3
   NAD + Dihydrofolate <-> NADH + H+ + Folate  (cytosol)
   Genes: magq:MGMAQ_1565

11. 5,6,7,8-Tetrahydrofolate:NAD+ oxidoreductase, EC 1.5.1.3
   2 NAD + Tetrahydrofolate <-> 2 NADH + 2 H+ + Folate  (cytosol)
   Genes: magq:MGMAQ_1565

12. Dihydrofolate:NADP+ oxidoreductase, EC 1.5.1.3
   NADP + Dihydrofolate <-> NADPH + H+ + Folate  (cytosol)
   Genes: magq:MGMAQ_1565

13. 5,6,7,8-Tetrahydrofolate:NAD+ oxidoreductase, EC 1.5.1.3
   NADH + H+ + Dihydrofolate <-> NAD + Tetrahydrofolate  (cytosol)
   Genes: magq:MGMAQ_1565

14. Formate--Tetrahydrofolate Ligase, EC 6.3.4.3
   ATP + Formate + Tetrahydrofolate <-> ADP + Phosphate + 10-Formyltetrahydrofolate  (cytosol)
   Genes: cdf:CD630_07180

15. 5-Formyltetrahydrofolate Cyclo-Ligase, EC 6.3.3.2
   ATP + 5-Formyltetrahydrofolate -> ADP + Phosphate + 5-10-Methenyltetrahydrofolate  (cytosol)
   Genes: cdf:CD630_34560